KBase model GCF_000196615.1: Terpenoid backbone biosynthesis
Organism: Erwinia billingiae Eb661
13 reactions and 9 genes.
The model file names no subsystems; reactions are grouped by the subsystem or pathway that their identifiers have in BiGG, VMH, KEGG or MetaCyc, so a group may be only a fragment of its pathway.

1. dimethyallyl diphosphate:NADP+ oxidoreductase (rxn04996_c0), EC 1.17.1.2
   NADPH + H+ + 1-Hydroxy-2-methyl-2-butenyl 4-diphosphate => H2O + NADP + DMAPP  (cytosol)
   Genes: ispH

2. Isopentenyl-diphosphate delta3-delta2-isomerase (rxn00830_c0), EC 5.3.3.2
   Isopentenyldiphosphate <=> DMAPP  (cytosol)
   Genes: idi

3. Dimethylallyl-diphosphate:isopentenyl-diphosphate (rxn01213_c0), EC 2.5.1.1
   Isopentenyldiphosphate + DMAPP => PPi + H+ + Geranyldiphosphate  (cytosol)
   Genes: ispA and ispB

4. Geranyl-diphosphate:isopentenyl-diphosphate geranyltrans-transferase (rxn01466_c0), EC 2.5.1.10
   Isopentenyldiphosphate + Geranyldiphosphate => PPi + H+ + Farnesyldiphosphate  (cytosol)
   Genes: ispA and ispB

5. trans,trans-Farnesyl-diphosphate:isopentenyl-diphosphate farnesyltranstransferase (rxn01486_c0), EC 2.5.1.29
   Isopentenyldiphosphate + Farnesyldiphosphate => PPi + H+ + Geranylgeranyl diphosphate  (cytosol)
   Genes: ispB

6. Undecaprenyl diphosphate synthase (rxn09345_c0), EC 2.5.1.31
   8 Isopentenyldiphosphate + Farnesyldiphosphate <=> 8 PPi + 8 H+ + Bactoprenyl diphosphate  (cytosol)
   Genes: ispU

7. 1-Deoxy-D-xylulose-5-phosphate isomeroreductase (rxn03958_c0), EC 1.1.1.267
   NADP + 2-C-methyl-D-erythritol4-phosphate <=> NADPH + H+ + 1-deoxy-D-xylulose5-phosphate  (cytosol)
   Genes: ispC

8. 1-hydroxy-2-methyl-2-(E)-butenyl 4-diphosphate reductase (dmpp) (rxn08352_c0), EC 1.17.1.2
   NADH + H+ + 1-Hydroxy-2-methyl-2-butenyl 4-diphosphate => H2O + NAD + DMAPP  (cytosol)
   Genes: ispH

9. isopentenyl-diphosphate:NAD+ oxidoreductase (rxn08756_c0), EC 1.17.1.2
   NADH + H+ + 1-Hydroxy-2-methyl-2-butenyl 4-diphosphate => H2O + NAD + Isopentenyldiphosphate  (cytosol)
   Genes: ispH

10. CTP: 2-C-Methyl-D-erythritol 4-phosphate cytidylyltransferase (rxn03907_c0), EC 2.7.7.60
   CTP + 2-C-methyl-D-erythritol4-phosphate <=> PPi + 4--cytidine5-diphospho-2-C-methyl-D-erythritol  (cytosol)
   Genes: ispD

11. ATP:4-(Cytidine 5'-diphospho)-2-C-methyl-D-erythritol 2-phosphotransferase (rxn03908_c0), EC 2.7.1.148
   ATP + 4--cytidine5-diphospho-2-C-methyl-D-erythritol <=> ADP + H+ + 2-phospho-4--cytidine5-diphospho-2-C-methyl-D-erythritol  (cytosol)
   Genes: ispE

12. 2-Phospho-4-(cytidine 5'-diphospho)-2-C-methyl-D-erythritol CMP-lyase (cyclizing) (rxn03910_c0), EC 4.6.1.12
   2-phospho-4--cytidine5-diphospho-2-C-methyl-D-erythritol <=> CMP + 2-C-methyl-D-erythritol2-4-cyclodiphosphate  (cytosol)
   Genes: ispF

13. isopentenyl-diphosphate:NAD(P)+ oxidoreductase (rxn04113_c0), EC 1.17.1.2
   NADPH + H+ + 1-Hydroxy-2-methyl-2-butenyl 4-diphosphate => H2O + NADP + Isopentenyldiphosphate  (cytosol)
   Genes: ispH